One subsystem of AGORA2 Bacillus licheniformis ATCC 14580, a genome-scale metabolic model of Bacillus licheniformis ATCC 14580, version 2.01: 203 reactions and 116 genes.

reaction | equation | compartment | EC | gene rule | PMID
Demand for ATP, Cytosolic | ATP + H2O -> ADP + H+ + phosphate | cytosol | - | - | -
DNA replication | -> DNA replication | cytosol | - | g.649.peg.4047 and g.649.peg.1388 and g.649.peg.2539 and g.649.peg.1680 and g.649.peg.4090 and g.649.peg.1344 and (g.649.peg.3616 or g.649.peg.3088) and g.649.peg.1497 and g.649.peg.318 and g.649.peg.1659 and g.649.peg.691 and g.649.peg.1383 and unknown gene and g.649.peg.1599 and unknown gene and g.649.peg.620 and g.649.peg.2787 and g.649.peg.152 and g.649.peg.2460 and g.649.peg.1612 and g.649.peg.1896 and g.649.peg.4448 and g.649.peg.2746 | -
Protein biosynthesis | -> Protein biosynthesis | cytosol | - | g.649.peg.265 and g.649.peg.2405 and g.649.peg.599 and g.649.peg.105 and g.649.peg.662 and g.649.peg.1407 and g.649.peg.3497 and g.649.peg.692 and unknown gene and g.649.peg.185 and g.649.peg.981 and g.649.peg.674 and g.649.peg.560 and g.649.peg.2008 and g.649.peg.4066 and g.649.peg.59 and g.649.peg.386 and g.649.peg.603 and g.649.peg.342 and g.649.peg.400 and g.649.peg.359 and g.649.peg.905 and g.649.peg.675 and unknown gene and (g.649.peg.2721 or g.649.peg.4397) and g.649.peg.925 and g.649.peg.2884 and g.649.peg.2117 and g.649.peg.1171 and g.649.peg.85 and g.649.peg.326 and g.649.peg.503 and g.649.peg.2494 and g.649.peg.4103 and g.649.peg.790 and g.649.peg.3442 and (g.649.peg.2509 or g.649.peg.3377) and g.649.peg.164 and g.649.peg.438 and g.649.peg.695 and (g.649.peg.2806 or g.649.peg.2496) and g.649.peg.747 and g.649.peg.588 and g.649.peg.901 and unknown gene and g.649.peg.702 and g.649.peg.518 and g.649.peg.8 and g.649.peg.486 and g.649.peg.4181 and g.649.peg.3230 and g.649.peg.1571 and (g.649.peg.570 or g.649.peg.1047 or g.649.peg.1520) and g.649.peg.456 and g.649.peg.883 and g.649.peg.2544 and g.649.peg.2684 and g.649.peg.1467 and g.649.peg.196 and g.649.peg.2675 and g.649.peg.679 and g.649.peg.780 and g.649.peg.4197 and g.649.peg.2560 and g.649.peg.4200 and g.649.peg.816 and g.649.peg.56 and (g.649.peg.1213 or g.649.peg.4189 or g.649.peg.2717) and g.649.peg.1311 and g.649.peg.806 and g.649.peg.2386 and (g.649.peg.364 or g.649.peg.4192 or g.649.peg.1386) and g.649.peg.4034 and g.649.peg.3138 and g.649.peg.946 and g.649.peg.464 and g.649.peg.3475 | -
RNA transcription | -> RNA transcription | cytosol | - | unknown gene and g.649.peg.527 and g.649.peg.3215 and g.649.peg.32 and g.649.peg.1180 and g.649.peg.57 and g.649.peg.197 and g.649.peg.1966 and unknown gene and g.649.peg.625 and g.649.peg.3606 and g.649.peg.3214 and g.649.peg.798 | -
Boundary reactions, cytosol, leaves the system: 2-(Hydroxymethyl)phenol; 4-Hydroxy-benzyl alcohol; 5-deoxyribose; 5-Methylthio-D-ribose; S-Adenosyl-4-methylthio-2-oxobutanoate; Hydroquinone; Biotin; 5-Deoxyadenosine; L-homocysteine; teichuronic acid (GlcA + GalNac, 45 repeating unit).
Boundary reactions, cytosol, both ways: 4,5-dihydroxy-2,3-pentanedione; Produced biomass; Peptidoglycan polymer (n-1 subunits); Sulfur.
Boundary reactions, extracellular space, both ways: 1,2-Diacyl-sn-glycerol (dioctadecanoyl, n-C18:0); meso-2,6-Diaminoheptanedioate; 2-Dehydro-3-deoxy-D-gluconate; (3,4-dihydroxyphenyl)acetate; 3-methyl-2-oxopentanoate; 4-Aminobenzoate; 4-hydroxybenzoate; 5-Aminosalicylic Acid (Mesalamine); L-cysteate(1-); Tyr-194 of apo-glycogenin protein (primer for glycogen synthesis); 4-Aminobenzoyl-Beta-Alanine; Acetate; N-Acetyl-5-Aminosalicylic Acid; Acetaldehyde; N-acetyl-D-glucosamine; N-Acetylisoniazid; (R)-Acetoin; Adenosylcobalamin; 2-Oxoglutarate; D-alanine; L-alanyl-L-aspartate; L-alanyl-L-glutamine; L-alanyl-L-glutamate; L-alanylglycine; L-alanyl-L-histidine; L-alanyl-L-leucine; L-alanyl-L-threonine; Allantoin; L-arabinose; Arabinotriose; Arbutin; L-arginine; Arsenobetaine; arsenite; arsenate; L-aspartate; R R 2 3 Butanediol; Biotin; Butyrate; butanesulfonate; Balsalazide; calcium(2+); Cob(I)alamin; Cob(II)alamin; Cadmium; cellobiose; L-cysteinylglycine; Choline; Choline sulfate; Citrate; Chloride; Carbon dioxide; Co2+; L-Carnitine; chromate; cytosine; crotonobetaine; Cu2+; Dextrin; Gemcitabine; 2,2-Difluorodeoxyuridine; Diacetyl; 2-deoxy-D-ribose; ethanesulfonate; Ethanol; Fe2+; Fe3+; Ferrichrome; Formate; D-Fructose; D-Galactose; D-Galactarate; D-Galactonate; galactitol; D-Galacturonate; D-Glucosamine; gamma-butyrobetaine; glycolaldehyde; D-glucose; D-gluconate; D-glucarate(2-); D-glucuronate; L-glutamine; L-glutamate; Glycine; Glycyl-L-asparagine; Glycyl-L-aspartate; glycine betaine; Glycerol; Glycerol 3-phosphate; Gly-Cys; Glycyl-L-glutamine; Glycyl-L-glutamate; glycogen, structure 2 (glycogenin-1,6-{7[1,4-Glc], 4[1,4-Glc]}); glycogen, structure 4 (glycogenin-1,6-{2[1,4-Glc], [1,4-Glc]}); glycogen, structure 5 (glycogenin-2[1,4-Glc]); Glycylleucine; Glycyl-L-methionine; Glycylphenylalanine; Glycylproline; Glycyl-L-tyrosine; Guanine; proton; Water; hexanesulfonate; Hg2+; Hypoxanthine; L-isoleucine; myo-inositol; Chicory inulin; Isethionic acid; Isoniazid; potassium; L-lactate; Lactulose; Lactose; L-leucine; L-malate; Maltose; Maltohexaose; maltotriose; D-Mannose; mannotriose (beta-1,4); methanol; D-Methionine; L-methionine; L-methionyl-L-alanine; L-Methionine Sulfoxide; magnesium; Mn2+; D-Mannitol; 3-(n-Morpholino)Propanesulfonic Acid; methanesulfonate; Sodium; Nicotinate; Neoprontosil; Ammonium; Nitrite; Nitrate; O2; octadecanoate (n-C18:0); Olsalazine; Ornithine; oxalate(2-); Lead; pectins; L-phenylalanine; Protoheme; hydrogenphosphate; Pimelate.
Boundary reactions, extracellular space, both ways: Propionate; Diphosphate; L-proline; Prontosil; Pyridoxamine; Pyridoxal; Pyridoxine; R406; R788 (Fostamatinib); D-ribose; Riboflavin; Salicin; Sulfanilamide; D-glucitol; D-serine; L-serine; sulfate; Sulfasalazine; starch, structure 1 (1,6-{7[1,4-Glc], 4[1,4-Glc]}); starch, structure 2 (1,6-{2[1,4-Glc], [1,4-Glc]}); Stachyose; Succinate; Sucrose; sulfoacetate; Sulfapyridine; 1,2,4-Triaminobenzene; Taurine; Thiamin; Trehalose; L-tryptophan; uracil; L-valine; Xanthine; aldehydo-D-xylose; Zinc.

Subsystem: Exchange/demand reaction